Selenocompound metabolism - Klebsiella pneumoniae subsp. pneumoniae KPNIH27
KEGG pathway kpz00450
Organism: Klebsiella pneumoniae subsp. pneumoniae KPNIH27 (Prokaryotes > Bacteria > Enterobacteria > Klebsiella)
Derived from the reference map by orthology, which does not show that the pathway is active here.
Only part of this genome's gene assignments is listed here.
Class: Metabolism > Metabolism of other amino acids

Reactions:
  L-Selenocysteine => L-Alanine + Hydrogen selenide. L-Selenocysteine + Reduced acceptor <=> Hydrogen selenide + L-Alanine + Acceptor (R03599, EC 4.4.1.16). Catalysed by cysteine desulfurase / selenocysteine lyase: KPNIH27_14940.
  L-Seryl-tRNA(Sec) + Selenophosphoric acid => L-Selenocysteinyl-tRNA(Sec). L-Seryl-tRNA(Sec) + Selenophosphoric acid <=> L-Selenocysteinyl-tRNA(Sec) + Orthophosphate (R08219, EC 2.9.1.1). Catalysed by L-seryl-tRNA(Ser) seleniumtransferase: KPNIH27_24325.
  Selenate => Adenylyl selenate. ATP + Selenate <=> Diphosphate + Adenylyl selenate (R04929, EC 2.7.7.4). Catalysed by sulfate adenylyltransferase subunit 1: cysN (KPNIH27_20230).
  Se-Methyl-L-selenocysteine => Methaneselenol. Se-Methyl-L-selenocysteine + H2O <=> Pyruvate + Ammonia + Methaneselenol (R09366, EC 4.4.1.1). Catalysed by cystathionine gamma-lyase: KPNIH27_21650.
  L-Selenocystathionine => Selenohomocysteine. L-Selenocystathionine + H2O <=> Selenohomocysteine + Ammonia + Pyruvate (R04941, EC 4.4.1.13). Catalysed by cysteine-S-conjugate beta-lyase: KPNIH27_21740.
  Selenohomocysteine => L-Selenomethionine. Selenohomocysteine + 5-Methyltetrahydropteroyltri-L-glutamate <=> L-Selenomethionine + Tetrahydropteroyltri-L-glutamate (R09365, EC 2.1.1.13). Catalysed by 5-methyltetrahydrofolate--homocysteine methyltransferase: metH (KPNIH27_01310).
  L-Selenomethionine => Methaneselenol. L-Selenomethionine + H2O <=> Methaneselenol + Ammonia + 2-Oxobutanoate (R04770, EC 4.4.1.1). Catalysed by cystathionine gamma-lyase: KPNIH27_21650.
  L-Selenomethionine => Selenomethionyl-tRNA(Met). ATP + L-Selenomethionine + tRNA(Met) <=> AMP + Diphosphate + Selenomethionyl-tRNA(Met) (R04773, EC 6.1.1.10). Catalysed by methionyl-tRNA synthetase: metG (KPNIH27_17315).
  Selenate => Selenite. Selenite + H2O + Ferricytochrome c <=> Selenate + Ferrocytochrome c (R07229, EC 1.97.1.9). Catalysed by Tat-targeted selenate reductase subunit YnfE: KPNIH27_12125.
